Galactose metabolism in Paracoccus denitrificans
Subsystem of Paracoccus_newNamespaces_cFBA (Riemer1818/cattlelyst_models_2021), a genome-scale metabolic model of Paracoccus denitrificans. It holds 6 reactions and 11 genes.
The model file names no subsystems; reactions are grouped by the subsystem or pathway that their identifiers have in BiGG, VMH, KEGG or MetaCyc, so a group may be only a fragment of its pathway.

1. Galactitol:NAD+ 2-oxidoreductase, EC 1.1.1.16
   NAD + Dulcose <-> H+ + NADH + D-Tagatose  (cytosol)
   Genes: fig|266.10.peg.4676

2. ATP:D-tagatose-6-phosphate 1-phosphotransferase, EC 2.7.1.11, 2.7.1.144, 2.7.1.56
   ATP + D-Tagatose 6-phosphate <-> H+ + ADP + D-Tagatose 1,6-biphosphate  (cytosol)
   Genes: fig|266.10.peg.838 and unknown gene

3. UDPglucose 4-epimerase, EC 5.1.3.2
   UDP-glucose <-> UDP-galactose  (cytosol)
   Genes: fig|266.10.peg.3394 or fig|266.10.peg.5075 or fig|266.10.peg.30

4. UDP-D-galactopyranose furanomutase, EC 5.4.99.9
   UDP-galactose <-> UDP-D-galacto-1,4-furanose  (cytosol)
   Genes: fig|266.10.peg.704

5. ATP:2-dehydro-3-deoxy-galactonokinase, EC 2.7.1.178, 2.7.1.58
   ATP + 2-Dehydro-3-deoxy-D-galactonate <-> H+ + ADP + 2-Dehydro-3-deoxy-D-galactonate 6-phosphate  (cytosol)
   Genes: fig|266.10.peg.2510 or fig|266.10.peg.3299

6. 2 dehydro 3 deoxy D galactonate 6 phosphate D glyceraldehyde 3 phosphate lyase pyruvate forming, EC 4.1.2.21, 4.1.2.55
   2-Dehydro-3-deoxy-D-galactonate 6-phosphate <-> Pyruvate + Glyceraldehyde3-phosphate  (cytosol)
   Genes: fig|266.10.peg.2511 or fig|266.10.peg.3300 or fig|266.10.peg.1198

Genes: fig|266.10.peg.4676, fig|266.10.peg.838, fig|266.10.peg.3394, fig|266.10.peg.5075, fig|266.10.peg.30, fig|266.10.peg.2510, fig|266.10.peg.3299, fig|266.10.peg.704, fig|266.10.peg.2511, fig|266.10.peg.3300, fig|266.10.peg.1198